One subsystem of Halopseudomonas (zimmermann-kogadeeva-group/Practical_Metabolic_modelling), a genome-scale metabolic model of an organism or community that the file does not name: 6 reactions and 2 genes.
The model file names no subsystems; reactions are grouped by the subsystem or pathway that their identifiers have in BiGG, VMH, KEGG or MetaCyc, so a group may be only a fragment of its pathway.

1. 2hh24dd hydratase
   2-Hydroxyhepta-2-4-dienedioate + H2O => 4-Hydroxy-2-ketopimelate  (cytosol)
   Genes: FOUD01000001_1_331

2. 4h2kpi Lyase, EC 4.1.2.52
   4-Hydroxy-2-ketopimelate => Pyruvate + Succinic semialdehyde  (cytosol)

3. 4 hydroxyphenylacetate 3 monooxygenase FADH2, EC 1.14.14.9
   4 Hydroxyphenylacetic acid C8H8O3 + FADH2 + O2 => 3-4-Dihydroxyphenylacetate + FAD + H2O  (cytosol)

4. 3 4 dihydroxyphenylacetate 2 3 dioxygenase, EC 1.13.11.15
   3-4-Dihydroxyphenylacetate + O2 => 2-Hydroxy-5-carboxymethylmuconate-Semialdehyde + H+  (cytosol)

5. 4 carboxy 2 hydroxymuconate 6 semialdehyde dehydrogenase, EC 1.1.1.312, 1.2.1.60
   2-Hydroxy-5-carboxymethylmuconate-Semialdehyde + H2O + NAD+ => 5-Carboxymethyl-2-hydroxymuconate + 2 H+ + NADH  (cytosol)
   Genes: FOUD01000001_1_326

6. 5 carboxymethyl 2 hydroxymuconate delta isomerase, EC 5.3.3.10
   5-Carboxymethyl-2-hydroxymuconate => 5-Carboxy-2-oxohept-3-enedioate  (cytosol)

Genes: FOUD01000001_1_331, FOUD01000001_1_326

Subsystem: 4 hydroxyphenylacetate catabolism